KB1 (AGStecher/OMM12-Resource): dimethyl sulfide biosynthesis from methionine
Organism: Enterococcus faecalis
4 reactions and 2 genes.

- H2O + L-Methionine => NH3 + MTTL + 2-Oxobutyrate in the cytosol. L-methionine methanethiol-lyase (deaminating;2-oxobutanoate-forming) (EC 4.4.1.11), encoded by QQR12972_1 or QQR13350_1.
- H2O + Selenomethionine <=> NH3 + 2-Oxobutyrate + Methaneselenol in the cytosol. Selenomethionine methanethiol-lyase (deaminating) (EC 4.4.1.1, 4.2.1.15), encoded by QQR12972_1 or QQR13350_1.
- L-Methionine <=> MTTL + 2-Aminobut-2-enoate in the cytosol. L-methionine methanethiol-lyase (EC 4.4.1.11), encoded by QQR12972_1 or QQR13350_1.
- H2O + 2-Aminobut-2-enoate => NH3 + 2-Oxobutyrate in the cytosol. 2-Aminobut-2-enoate aminohydrolase (spontaneous) (EC 4.4.1.1, 4.2.1.15), encoded by QQR12972_1 or QQR13350_1.